One subsystem of The Consensus Genome-Scale Metabolic Model of Yeast (hongzhonglu/digital_cell_course), a genome-scale metabolic model of Saccharomyces cerevisiae S288C: 71 reactions and 7 genes.

- 3-ketosphinganine + H+ + NADPH => NADP(+) + sphinganine in the endoplasmic reticulum. 3-dehydrosphinganine reductase (EC 1.1.1.102), encoded by TSC10 [YBR265W]. PMID 18296751, 9804843. KEGG R02978; MetaNetX MNXR94866. model.S(602,36) curated (PR #222)
- lignoceric acid + sphinganine <=> ceramide-1 (C24) + H2O in the endoplasmic reticulum. dihydroceramidase (EC 3.5.1.-), encoded by YDC1 [YPL087W]. PMID 10900202, 18296751. MetaNetX MNXR126695. model.S(611,297) curated (PR #222)
- cerotic acid + sphinganine <=> ceramide-1 (C26) + H2O in the endoplasmic reticulum. dihydroceramidase (EC 3.5.1.-), encoded by YDC1 [YPL087W]. PMID 10900202, 18296751. model.S(611,298) curated (PR #222)
- ATP + sphinganine => ADP + H+ + sphinganine 1-phosphate in the endoplasmic reticulum. sphingolipid long chain base kinase (sphinganine) (EC 2.7.1.91), encoded by LCB5 [YLR260W] or LCB4 [YOR171C]. PMID 18296751, 9677363. KEGG R02976; MetaNetX MNXR104439.
- sphinganine 1-phosphate => hexadecanal + O-phosphoethanolamine in the endoplasmic reticulum. sphinganine phosphate lyase (EC 4.1.2.27), encoded by DPL1 [YDR294C]. PMID 18296751, 9334171. KEGG R02464; MetaNetX MNXR104365.
- H2O + mannosylinositol phosphorylceramide A (C24) => ceramide-1 (C24) + mannose-1D-myo-inositol 1-phosphate in the endoplasmic reticulum. IPS phospholipase C (EC 3.1.4.-), encoded by ISC1 [YER019W]. PMID 11006294, 18296751.
- H2O + mannosylinositol phosphorylceramide A (C26) => ceramide-1 (C26) + mannose-1D-myo-inositol 1-phosphate in the endoplasmic reticulum. IPS phospholipase C (EC 3.1.4.-), encoded by ISC1 [YER019W]. PMID 11006294, 18296751.
- H2O + mannosylinositol phosphorylceramide B' (C24) => ceramide-2' (C24) + mannose-1D-myo-inositol 1-phosphate in the endoplasmic reticulum. IPS phospholipase C (EC 3.1.4.-), encoded by ISC1 [YER019W]. PMID 11006294, 18296751.
- H2O + mannosylinositol phosphorylceramide B' (C26) => ceramide-2' (C26) + mannose-1D-myo-inositol 1-phosphate in the endoplasmic reticulum. IPS phospholipase C (EC 3.1.4.-), encoded by ISC1 [YER019W]. PMID 11006294, 18296751.
- H2O + mannosylinositol phosphorylceramide B (C24) => ceramide-2 (C24) + mannose-1D-myo-inositol 1-phosphate in the endoplasmic reticulum. IPS phospholipase C (EC 3.1.4.-), encoded by ISC1 [YER019W]. PMID 11006294, 18296751.
- ceramide-2 (C24) + H2O => lignoceric acid + phytosphingosine in the endoplasmic reticulum. dihydroceramidase (EC 3.5.1.-), encoded by YDC1 [YPL087W]. PMID 10900202, 18296751. MetaNetX MNXR126696. model.S(611,299) curated (PR #222)
- ATP + phytosphingosine => ADP + H+ + phytosphingosine 1-phosphate in the endoplasmic reticulum. sphingolipid long chain base kinase (phytosphingosine) (EC 2.7.1.91), encoded by LCB5 [YLR260W] or LCB4 [YOR171C]. PMID 18296751, 9677363. MetaNetX MNXR104440.
- phytosphingosine 1-phosphate => 2-hydroxyhexadecanal + O-phosphoethanolamine in the endoplasmic reticulum. Phytosphingosine phosphate lyase (EC 4.1.2.27), encoded by DPL1 [YDR294C]. PMID 18296751, 9334171. MetaNetX MNXR103262.
- H2O + mannosylinositol phosphorylceramide B (C26) => ceramide-2 (C26) + mannose-1D-myo-inositol 1-phosphate in the endoplasmic reticulum. IPS phospholipase C (EC 3.1.4.-), encoded by ISC1 [YER019W]. PMID 11006294, 18296751.
- ceramide-2 (C26) + H2O => cerotic acid + phytosphingosine in the endoplasmic reticulum. dihydroceramidase (EC 3.5.1.-), encoded by YDC1 [YPL087W]. PMID 10900202, 18296751. MetaNetX MNXR126694. model.S(611,300) curated (PR #222)
- H2O + mannosylinositol phosphorylceramide C (C24) => ceramide-3 (C24) + mannose-1D-myo-inositol 1-phosphate in the endoplasmic reticulum. IPS phospholipase C (EC 3.1.4.-), encoded by ISC1 [YER019W]. PMID 11006294, 18296751.
- H2O + mannosylinositol phosphorylceramide C (C26) => ceramide-3 (C26) + mannose-1D-myo-inositol 1-phosphate in the endoplasmic reticulum. IPS phospholipase C (EC 3.1.4.-), encoded by ISC1 [YER019W]. PMID 11006294, 18296751.
- H2O + mannosylinositol phosphorylceramide D (C24) => ceramide-4 (C24) + mannose-1D-myo-inositol 1-phosphate in the endoplasmic reticulum. IPS phospholipase C (EC 3.1.4.-), encoded by ISC1 [YER019W]. PMID 11006294, 18296751.
- H2O + mannosylinositol phosphorylceramide D (C26) => ceramide-4 (C26) + mannose-1D-myo-inositol 1-phosphate in the endoplasmic reticulum. IPS phospholipase C (EC 3.1.4.-), encoded by ISC1 [YER019W]. PMID 11006294, 18296751.
- H2O + inositol phosphomannosylinositol phosphoceramide A (C24) => ceramide-1 (C24) + mannose-(1D-myo-inositol 1-phosphate)2 in the endoplasmic reticulum. IPS phospholipase C (EC 3.1.4.-), encoded by ISC1 [YER019W]. PMID 11006294, 18296751.
- H2O + inositol phosphomannosylinositol phosphoceramide A (C26) => ceramide-1 (C26) + mannose-(1D-myo-inositol 1-phosphate)2 in the endoplasmic reticulum. IPS phospholipase C (EC 3.1.4.-), encoded by ISC1 [YER019W]. PMID 11006294, 18296751.
- H2O + inositol phosphomannosylinositol phosphoceramide B' (C24) => ceramide-2' (C24) + mannose-(1D-myo-inositol 1-phosphate)2 in the endoplasmic reticulum. IPS phospholipase C (EC 3.1.4.-), encoded by ISC1 [YER019W]. PMID 11006294, 18296751.
- H2O + inositol phosphomannosylinositol phosphoceramide B' (C26) => ceramide-2' (C26) + mannose-(1D-myo-inositol 1-phosphate)2 in the endoplasmic reticulum. IPS phospholipase C (EC 3.1.4.-), encoded by ISC1 [YER019W]. PMID 11006294, 18296751.
- H2O + inositol phosphomannosylinositol phosphoceramide B (C24) => ceramide-2 (C24) + mannose-(1D-myo-inositol 1-phosphate)2 in the endoplasmic reticulum. IPS phospholipase C (EC 3.1.4.-), encoded by ISC1 [YER019W]. PMID 11006294, 18296751.
- H2O + inositol phosphomannosylinositol phosphoceramide B (C26) => ceramide-2 (C26) + mannose-(1D-myo-inositol 1-phosphate)2 in the endoplasmic reticulum. IPS phospholipase C (EC 3.1.4.-), encoded by ISC1 [YER019W]. PMID 11006294, 18296751.
- H2O + inositol phosphomannosylinositol phosphoceramide C (C24) => ceramide-3 (C24) + mannose-(1D-myo-inositol 1-phosphate)2 in the endoplasmic reticulum. IPS phospholipase C (EC 3.1.4.-), encoded by ISC1 [YER019W]. PMID 11006294, 18296751.
- H2O + inositol phosphomannosylinositol phosphoceramide C (C26) => ceramide-3 (C26) + mannose-(1D-myo-inositol 1-phosphate)2 in the endoplasmic reticulum. IPS phospholipase C (EC 3.1.4.-), encoded by ISC1 [YER019W]. PMID 11006294, 18296751.
- H2O + inositol phosphomannosylinositol phosphoceramide D (C24) => ceramide-4 (C24) + mannose-(1D-myo-inositol 1-phosphate)2 in the endoplasmic reticulum. IPS phospholipase C (EC 3.1.4.-), encoded by ISC1 [YER019W]. PMID 11006294, 18296751.
- H2O + inositol phosphomannosylinositol phosphoceramide D (C26) => ceramide-4 (C26) + mannose-(1D-myo-inositol 1-phosphate)2 in the endoplasmic reticulum. IPS phospholipase C (EC 3.1.4.-), encoded by ISC1 [YER019W]. PMID 11006294, 18296751.
- H2O + inositol-P-ceramide A (C24) => 1D-myo-inositol 3-phosphate + ceramide-1 (C24) + 2 H+ in the mitochondrion. IPS phospholipase C (EC 3.1.4.-), encoded by ISC1 [YER019W]. PMID 17880915, 18296751. model.S(606,481) curated (PR #222)
- H2O + inositol-P-ceramide A (C26) => 1D-myo-inositol 3-phosphate + ceramide-1 (C26) + 2 H+ in the mitochondrion. IPS phospholipase C (EC 3.1.4.-), encoded by ISC1 [YER019W]. PMID 17880915, 18296751. model.S(606,482) curated (PR #222)
- H2O + inositol-P-ceramide B' (C24) => 1D-myo-inositol 3-phosphate + ceramide-2' (C24) + 2 H+ in the mitochondrion. IPS phospholipase C (EC 3.1.4.-), encoded by ISC1 [YER019W]. PMID 17880915, 18296751. model.S(606,483) curated (PR #222)
- H2O + inositol-P-ceramide B' (C26) => 1D-myo-inositol 3-phosphate + ceramide-2' (C26) + 2 H+ in the mitochondrion. IPS phospholipase C (EC 3.1.4.-), encoded by ISC1 [YER019W]. PMID 17880915, 18296751. model.S(606,484) curated (PR #222)
- H2O + inositol-P-ceramide B (C24) => 1D-myo-inositol 3-phosphate + ceramide-2 (C24) + 2 H+ in the mitochondrion. IPS phospholipase C (EC 3.1.4.-), encoded by ISC1 [YER019W]. PMID 17880915, 18296751. model.S(606,485) curated (PR #222)
- H2O + inositol-P-ceramide B (C26) => 1D-myo-inositol 3-phosphate + ceramide-2 (C26) + 2 H+ in the mitochondrion. IPS phospholipase C (EC 3.1.4.-), encoded by ISC1 [YER019W]. PMID 17880915, 18296751. model.S(606,486) curated (PR #222)
- H2O + inositol-P-ceramide C (C24) => 1D-myo-inositol 3-phosphate + ceramide-3 (C24) + 2 H+ in the mitochondrion. IPS phospholipase C (EC 3.1.4.-), encoded by ISC1 [YER019W]. PMID 17880915, 18296751. model.S(606,487) curated (PR #222)
- H2O + inositol-P-ceramide C (C26) => 1D-myo-inositol 3-phosphate + ceramide-3 (C26) + 2 H+ in the mitochondrion. IPS phospholipase C (EC 3.1.4.-), encoded by ISC1 [YER019W]. PMID 17880915, 18296751. model.S(606,488) curated (PR #222)
- H2O + inositol-P-ceramide D (C24) => 1D-myo-inositol 3-phosphate + ceramide-4 (C24) + 2 H+ in the mitochondrion. IPS phospholipase C (EC 3.1.4.-), encoded by ISC1 [YER019W]. PMID 17880915, 18296751. model.S(606,489) curated (PR #222)
- H2O + inositol-P-ceramide D (C26) => 1D-myo-inositol 3-phosphate + ceramide-4 (C26) + 2 H+ in the mitochondrion. IPS phospholipase C (EC 3.1.4.-), encoded by ISC1 [YER019W]. PMID 17880915, 18296751. model.S(606,490) curated (PR #222)
- H2O + mannosylinositol phosphorylceramide A (C24) => ceramide-1 (C24) + mannose-1D-myo-inositol 1-phosphate in the mitochondrion. IPS phospholipase C (EC 3.1.4.-), encoded by ISC1 [YER019W]. PMID 17880915, 18296751.
- H2O + mannosylinositol phosphorylceramide A (C26) => ceramide-1 (C26) + mannose-1D-myo-inositol 1-phosphate in the mitochondrion. IPS phospholipase C (EC 3.1.4.-), encoded by ISC1 [YER019W]. PMID 17880915, 18296751.
- H2O + mannosylinositol phosphorylceramide B' (C24) => ceramide-2' (C24) + mannose-1D-myo-inositol 1-phosphate in the mitochondrion. IPS phospholipase C (EC 3.1.4.-), encoded by ISC1 [YER019W]. PMID 17880915, 18296751.
- H2O + mannosylinositol phosphorylceramide B' (C26) => ceramide-2' (C26) + mannose-1D-myo-inositol 1-phosphate in the mitochondrion. IPS phospholipase C (EC 3.1.4.-), encoded by ISC1 [YER019W]. PMID 17880915, 18296751.
- H2O + mannosylinositol phosphorylceramide B (C24) => ceramide-2 (C24) + mannose-1D-myo-inositol 1-phosphate in the mitochondrion. IPS phospholipase C (EC 3.1.4.-), encoded by ISC1 [YER019W]. PMID 17880915, 18296751.
- H2O + mannosylinositol phosphorylceramide B (C26) => ceramide-2 (C26) + mannose-1D-myo-inositol 1-phosphate in the mitochondrion. IPS phospholipase C (EC 3.1.4.-), encoded by ISC1 [YER019W]. PMID 17880915, 18296751.
- H2O + mannosylinositol phosphorylceramide C (C24) => ceramide-3 (C24) + mannose-1D-myo-inositol 1-phosphate in the mitochondrion. IPS phospholipase C (EC 3.1.4.-), encoded by ISC1 [YER019W]. PMID 17880915, 18296751.
- H2O + mannosylinositol phosphorylceramide C (C26) => ceramide-3 (C26) + mannose-1D-myo-inositol 1-phosphate in the mitochondrion. IPS phospholipase C (EC 3.1.4.-), encoded by ISC1 [YER019W]. PMID 17880915, 18296751.
- H2O + mannosylinositol phosphorylceramide D (C24) => ceramide-4 (C24) + mannose-1D-myo-inositol 1-phosphate in the mitochondrion. IPS phospholipase C (EC 3.1.4.-), encoded by ISC1 [YER019W]. PMID 17880915, 18296751.
- H2O + mannosylinositol phosphorylceramide D (C26) => ceramide-4 (C26) + mannose-1D-myo-inositol 1-phosphate in the mitochondrion. IPS phospholipase C (EC 3.1.4.-), encoded by ISC1 [YER019W]. PMID 17880915, 18296751.
- H2O + inositol phosphomannosylinositol phosphoceramide A (C24) => ceramide-1 (C24) + mannose-(1D-myo-inositol 1-phosphate)2 in the mitochondrion. IPS phospholipase C (EC 3.1.4.-), encoded by ISC1 [YER019W]. PMID 17880915, 18296751.
- H2O + inositol phosphomannosylinositol phosphoceramide A (C26) => ceramide-1 (C26) + mannose-(1D-myo-inositol 1-phosphate)2 in the mitochondrion. IPS phospholipase C (EC 3.1.4.-), encoded by ISC1 [YER019W]. PMID 17880915, 18296751.
- H2O + inositol phosphomannosylinositol phosphoceramide B' (C24) => ceramide-2' (C24) + mannose-(1D-myo-inositol 1-phosphate)2 in the mitochondrion. IPS phospholipase C (EC 3.1.4.-), encoded by ISC1 [YER019W]. PMID 17880915, 18296751.
- H2O + inositol phosphomannosylinositol phosphoceramide B' (C26) => ceramide-2' (C26) + mannose-(1D-myo-inositol 1-phosphate)2 in the mitochondrion. IPS phospholipase C (EC 3.1.4.-), encoded by ISC1 [YER019W]. PMID 17880915, 18296751.
- H2O + inositol phosphomannosylinositol phosphoceramide B (C24) => ceramide-2 (C24) + mannose-(1D-myo-inositol 1-phosphate)2 in the mitochondrion. IPS phospholipase C (EC 3.1.4.-), encoded by ISC1 [YER019W]. PMID 17880915, 18296751.
- H2O + inositol phosphomannosylinositol phosphoceramide B (C26) => ceramide-2 (C26) + mannose-(1D-myo-inositol 1-phosphate)2 in the mitochondrion. IPS phospholipase C (EC 3.1.4.-), encoded by ISC1 [YER019W]. PMID 17880915, 18296751.
- H2O + inositol phosphomannosylinositol phosphoceramide C (C24) => ceramide-3 (C24) + mannose-(1D-myo-inositol 1-phosphate)2 in the mitochondrion. IPS phospholipase C (EC 3.1.4.-), encoded by ISC1 [YER019W]. PMID 17880915, 18296751.
- H2O + inositol phosphomannosylinositol phosphoceramide C (C26) => ceramide-3 (C26) + mannose-(1D-myo-inositol 1-phosphate)2 in the mitochondrion. IPS phospholipase C (EC 3.1.4.-), encoded by ISC1 [YER019W]. PMID 17880915, 18296751.
- H2O + inositol phosphomannosylinositol phosphoceramide D (C24) => ceramide-4 (C24) + mannose-(1D-myo-inositol 1-phosphate)2 in the mitochondrion. IPS phospholipase C (EC 3.1.4.-), encoded by ISC1 [YER019W]. PMID 17880915, 18296751.
- H2O + inositol phosphomannosylinositol phosphoceramide D (C26) => ceramide-4 (C26) + mannose-(1D-myo-inositol 1-phosphate)2 in the mitochondrion. IPS phospholipase C (EC 3.1.4.-), encoded by ISC1 [YER019W]. PMID 17880915, 18296751.
- H2O + inositol-P-ceramide A (C24) => 1D-myo-inositol 1-phosphate + ceramide-1 (C24) + 2 H+ in the endoplasmic reticulum. IPS phospholipase C (EC 3.1.4.-), encoded by ISC1 [YER019W]. PMID 11006294, 18296751. model.S(602,511) curated (PR #222)
- H2O + inositol-P-ceramide A (C26) => 1D-myo-inositol 1-phosphate + ceramide-1 (C26) + 2 H+ in the endoplasmic reticulum. IPS phospholipase C (EC 3.1.4.-), encoded by ISC1 [YER019W]. PMID 11006294, 18296751. model.S(602,512) curated (PR #222)
- H2O + inositol-P-ceramide B' (C24) => 1D-myo-inositol 1-phosphate + ceramide-2' (C24) + 2 H+ in the endoplasmic reticulum. IPS phospholipase C (EC 3.1.4.-), encoded by ISC1 [YER019W]. PMID 11006294, 18296751. model.S(602,513) curated (PR #222)
- H2O + inositol-P-ceramide B' (C26) => 1D-myo-inositol 1-phosphate + ceramide-2' (C26) + 2 H+ in the endoplasmic reticulum. IPS phospholipase C (EC 3.1.4.-), encoded by ISC1 [YER019W]. PMID 11006294, 18296751. model.S(602,514) curated (PR #222)
- H2O + inositol-P-ceramide B (C24) => 1D-myo-inositol 1-phosphate + ceramide-2 (C24) + 2 H+ in the endoplasmic reticulum. IPS phospholipase C (EC 3.1.4.-), encoded by ISC1 [YER019W]. PMID 11006294, 18296751. model.S(602,515) curated (PR #222)
- H2O + inositol-P-ceramide B (C26) => 1D-myo-inositol 1-phosphate + ceramide-2 (C26) + 2 H+ in the endoplasmic reticulum. IPS phospholipase C (EC 3.1.4.-), encoded by ISC1 [YER019W]. PMID 11006294, 18296751. model.S(602,516) curated (PR #222)
- H2O + inositol-P-ceramide C (C24) => 1D-myo-inositol 1-phosphate + ceramide-3 (C24) + 2 H+ in the endoplasmic reticulum. IPS phospholipase C (EC 3.1.4.-), encoded by ISC1 [YER019W]. PMID 11006294, 18296751. model.S(602,517) curated (PR #222)
- H2O + inositol-P-ceramide C (C26) => 1D-myo-inositol 1-phosphate + ceramide-3 (C26) + 2 H+ in the endoplasmic reticulum. IPS phospholipase C (EC 3.1.4.-), encoded by ISC1 [YER019W]. PMID 11006294, 18296751. model.S(602,518) curated (PR #222)
- H2O + inositol-P-ceramide D (C24) => 1D-myo-inositol 1-phosphate + ceramide-4 (C24) + 2 H+ in the endoplasmic reticulum. IPS phospholipase C (EC 3.1.4.-), encoded by ISC1 [YER019W]. PMID 11006294, 18296751. model.S(602,519) curated (PR #222)
- H2O + inositol-P-ceramide D (C26) => 1D-myo-inositol 1-phosphate + ceramide-4 (C26) + 2 H+ in the endoplasmic reticulum. IPS phospholipase C (EC 3.1.4.-), encoded by ISC1 [YER019W]. PMID 11006294, 18296751. model.S(602,520) curated (PR #222)
- H2O + NAD + 2-Propynal <=> 2 H+ + NADH + Propynoate in the cytoplasm. 2-Propyn-1-al:NAD+ oxidoreductase (EC 1.2.1.3), encoded by HFD1 [YMR110C]. KEGG R02940; MetaNetX MNXR107839. added after new annotation (PR #142)
- H2O + NAD + 3alpha,7alpha-Dihydroxy-5beta-cholestan-26-al <=> 2 H+ + NADH + 3alpha,7alpha-Dihydroxy-5beta-cholestanate in the cytoplasm. 3alpha,7alpha-Dihydroxy-5beta-cholestan-26-al:NAD+ oxidoreductase (EC 1.2.1.3), encoded by HFD1 [YMR110C]. KEGG R04506; MetaNetX MNXR108934. added after new annotation (PR #142)

Subsystem: Sphingolipid metabolism